mevalonate pathway I in an organism or community that the file does not name
Subsystem of CC (cumbof/muODE), a genome-scale metabolic model of an organism or community that the file does not name. It holds 23 reactions and 4 genes.

reaction | equation | compartment | EC | gene rule | PMID
Succinyl-CoA:acetyl-CoA C-acyltransferase | CoA + 3-Oxoadipyl-CoA → Acetyl-CoA + Succinyl-CoA | cytosol | 2.3.1.16, 2.3.1.9 | CP102277_1_854 or CP102277_1_857 | -
Acetyl-CoA:acetyl-CoA C-acetyltransferase | 2 Acetyl-CoA ⇌ CoA + Acetoacetyl-CoA | cytosol | 2.3.1.16, 2.3.1.9 | CP102277_1_854 or CP102277_1_857 | -
acetyl-CoA:propanoyl-CoA 2-C-acetyltransferase | Acetyl-CoA + Propionyl-CoA ⇌ CoA + 2-Methylacetoacetyl-CoA | cytosol | 2.3.1.16, 2.3.1.9 | CP102277_1_854 or CP102277_1_857 | -
butanoyl-CoA:acetyl-CoA C-butanoyltransferase | Acetyl-CoA + Butyryl-CoA ⇌ CoA + 3-Oxohexanoyl-CoA | cytosol | 2.3.1.16, 2.3.1.9 | CP102277_1_854 or CP102277_1_857 | -
Octanoyl-CoA:acetyl-CoA C-acyltransferase | Acetyl-CoA + Octanoyl-CoA ⇌ CoA + 3-Oxodecanoyl-CoA | cytosol | 2.3.1.16, 2.3.1.9 | CP102277_1_854 or CP102277_1_857 | -
myristoyl-CoA:acetylCoA C-myristoyltransferase | Acetyl-CoA + Myristoyl-CoA ⇌ CoA + 3-Oxopalmitoyl-CoA | cytosol | 2.3.1.16, 2.3.1.9 | CP102277_1_854 or CP102277_1_857 | -
Decanoyl-CoA:acetyl-CoA C-acyltransferase | Acetyl-CoA + Decanoyl-CoA ⇌ CoA + 3-Oxododecanoyl-CoA | cytosol | 2.3.1.16, 2.3.1.9 | CP102277_1_854 or CP102277_1_857 | -
Hexanoyl-CoA:acetyl-CoA C-acyltransferase | Acetyl-CoA + Hexanoyl-CoA ⇌ CoA + 3-Oxooctanoyl-CoA | cytosol | 2.3.1.16, 2.3.1.9 | CP102277_1_854 or CP102277_1_857 | -
rxn03796 | CoA + Benzoyl acetyl-CoA ⇌ H+ + Acetyl-CoA + Benzoyl-CoA | cytosol | 2.3.1.16, 2.3.1.9 | CP102277_1_854 or CP102277_1_857 | -
Acyl-CoA:acetyl-CoA C-acyltransferase | Acetyl-CoA + Acyl-CoA ⇌ CoA + 3-Oxoacyl-CoA | cytosol | 2.3.1.16, 2.3.1.9 | CP102277_1_854 or CP102277_1_857 | -
Lauroyl-CoA:acetyl-CoA C-acyltransferase | Acetyl-CoA + Lauroyl-CoA ⇌ CoA + 3-Oxotetradecanoyl-CoA | cytosol | 2.3.1.16, 2.3.1.9 | CP102277_1_854 or CP102277_1_857 | -
rxn07681 | Acetyl-CoA + OPC6-CoA ⇌ CoA + 3-Oxo-OPC8-CoA | cytosol | 2.3.1.16, 2.3.1.9 | CP102277_1_854 or CP102277_1_857 | -
rxn07685 | Acetyl-CoA + OPC4-CoA ⇌ CoA + 3-Oxo-OPC6-CoA | cytosol | 2.3.1.16, 2.3.1.9 | CP102277_1_854 or CP102277_1_857 | -
rxn07689 | Acetyl-CoA + (+)-7-Isojasmonic acid CoA ⇌ CoA + 3-Oxo-OPC4-CoA | cytosol | 2.3.1.16, 2.3.1.9 | CP102277_1_854 or CP102277_1_857 | -
rxn07727 | Acetyl-CoA + (4Z,7Z,10Z,13Z,16Z,19Z)-Docosahexaenoyl-CoA ⇌ CoA + (6Z,9Z,12Z,15Z,18Z,21Z)-3-Oxotetracosahexa-6,9,12,15,18,21-enoyl-CoA | cytosol | 2.3.1.16, 2.3.1.9 | CP102277_1_854 or CP102277_1_857 | -
rxn07743 | Acetyl-CoA + (4Z,7Z,10Z,13Z,16Z)-Docosapentaenoyl-CoA ⇌ CoA + (6Z,9Z,12Z,15Z,18Z)-3-Oxotetracosapenta-6,9,12,15,18-enoyl-CoA | cytosol | 2.3.1.16, 2.3.1.9 | CP102277_1_854 or CP102277_1_857 | -
7-methyl-3-oxo-6-octenoyl-CoA:acetyl-CoA C-acyltransferase | CoA + 7-Methyl-3-oxo-6-octenoyl-CoA ⇌ Acetyl-CoA + 5-Methylhex-4-enoyl-CoA | cytosol | 2.3.1.16, 2.3.1.9 | CP102277_1_854 or CP102277_1_857 | -
3-methylcrotonyl-CoA:acetyl-CoA C-acyltransferase | CoA + 5-Methyl-3-oxo-4-hexenoyl-CoA ⇌ H+ + Acetyl-CoA + Dimethylacryloyl-CoA | cytosol | 2.3.1.16, 2.3.1.9 | CP102277_1_854 or CP102277_1_857 | -
ATP:(R)-5-diphosphomevalonate carboxy-lyase (adding ATP; isopentenyl-diphosphate-forming) | ATP + 5-diphosphomevalonate → Phosphate + CO2 + ADP + Isopentenyldiphosphate | cytosol | 4.1.1.33 | CP102277_1_1589 or CP102277_1_3150 | -
Isopentenyl-diphosphate delta3-delta2-isomerase | Isopentenyldiphosphate ⇌ DMAPP | cytosol | 5.3.3.2 | - | -
acetyl-CoA C-acyltransferase, putative / 3-ketoacyl-CoA thiolase, putative | CoA + 3alpha,7alpha-Dihydroxy-5beta-24-oxocholestanoyl-CoA → Propionyl-CoA + Chenodeoxyglycocholoyl-CoA | cytosol | 2.3.1.16, 2.3.1.9 | CP102277_1_854 or CP102277_1_857 | -
3-ketoacyl-CoA thiolase | CoA + 3-Oxostearoyl-CoA → H+ + Acetyl-CoA + Palmitoyl-CoA | cytosol | 2.3.1.16, 2.3.1.9 | CP102277_1_854 or CP102277_1_857 | -
Isopentenyl phosphate isomerase | Isopentenyl phosphate ⇌ DMAP | cytosol | 5.3.3.2 | - | -

Genes: CP102277_1_854, CP102277_1_857, CP102277_1_1589, CP102277_1_3150